One subsystem of 2702.108 (emmamglass/Gardnerella_Pangenome), a genome-scale metabolic model of Gardnerella vaginalis: 40 reactions and 53 genes.
The model file names no subsystems; reactions are grouped by the subsystem or pathway that their identifiers have in BiGG, VMH, KEGG or MetaCyc, so a group may be only a fragment of its pathway.
Identifiers like gva:HMPREF0424_0921 are KEGG genes, often of other species, which seem to stand in for this genome's matching genes.

- Orotidylic acid + PPi + H+ ⇌ Orotate + PRPP in the cytosol. OPRT (EC 2.4.2.10), encoded by gva:HMPREF0424_0921 or bla:BLA_0674.
- Uracil + PRPP → PPi + H+ + UMP in the cytosol. UMP diphosphorylase (EC 2.4.2.9), encoded by gva:HMPREF0424_0079.
- UMP + H2O → Phosphate + Uridine in the cytosol. Rxnqt-4150 (EC 3.1.3.5), encoded by bana:BARAN1_0251.
- Cytidine + H2O + H+ ⇌ Uridine + NH3 in the cytosol. Cytidine Deaminase (EC 3.5.4.5), encoded by gva:HMPREF0424_0498.
- Phosphate + Uridine ⇌ Uracil + Ribose 1-phosphate in the cytosol. Uridine:Phosphate Alpha-D-Ribosyltransferase (EC 2.4.2.2, 2.4.2.3), encoded by atm:ANT_25940.
- Phosphate + Deoxyuridine ⇌ Uracil + deoxyribose-1-phosphate in the cytosol. deoxyuridine:orthophosphate 2-deoxy-D-ribosyltransferase (EC 2.4.2.1, 2.4.2.23, 2.4.2.3), encoded by atm:ANT_25940.
- ATP + H+ + UMP ⇌ ADP + UDP in the cytosol. Ump Kinase (EC 2.7.4.14, 2.7.4.22, 2.7.4.4), encoded by gva:HMPREF0424_0807 or ske:Sked_19860.
- S-Dihydroorotate + Chinone ⇌ Quinol + Orotate in the cytosol. (S)-dihydroorotate:quinone oxidoreductase (EC 1.3.5.2), encoded by gva:HMPREF0424_0305.
- NAD + S-Dihydroorotate ⇌ NADH + H+ + Orotate in the cytosol. (S)-Dihydroorotate:Nad+ Oxidoreductase (EC 1.3.1.14, 1.3.3.2), encoded by cpr:CPR_1197 or gva:HMPREF0424_0923.
- L-Glutamine + H2O + 2 ATP + H2CO3 → L-Glutamate + Carbamoylphosphate + 2 ADP + Phosphate + 2 H+ in the cytosol. CARBPSYN-RXN (EC 6.3.5.5), encoded by gva:HMPREF0424_0918 or haxi:HAALTHF_04080n or gva:HMPREF0424_0917.
- L-Aspartate + Carbamoylphosphate → Phosphate + H+ + N-Carbamoyl-L-aspartate in the cytosol. ASPCARBTRANS-RXN (EC 2.1.3.2), encoded by gva:HMPREF0424_0927.
- N-Carbamoyl-L-aspartate + H+ ⇌ H2O + S-Dihydroorotate in the cytosol. Dihydroorotase (EC 3.5.2.3), encoded by gva:HMPREF0424_0926.
- H2O + CMP ⇌ Cytosine + alpha-D-Ribose 5-phosphate in the cytosol. Cytidine-5'-Monophosphate Phosphoribohydrolase (EC 3.2.2.10), encoded by xpo:XPG1_2741.
- Phosphate → UDP in the cytosol. Polyribonucleotide:Phosphate Uridylyltransferase (EC 2.7.7.8), encoded by gva:HMPREF0424_0213.
- Phosphate → CDP in the cytosol. Polyribonucleotide:Phosphate Cytidylyltransferase (EC 2.7.7.8), encoded by gva:HMPREF0424_0213.
- CDP + trdrd ⇌ dCDP + H2O + trdox in the cytosol. 2'-Deoxycytidine diphosphate:oxidized-thioredoxin 2'-oxidoreductase (EC 1.17.4.1), encoded by jpo:G7058_09485 or gva:HMPREF0424_0177 or gva:HMPREF0424_0176 or kcr:Kcr_0134.
- ATP + H+ + dCMP ⇌ ADP + dCDP in the cytosol. Cytidylate Kinase (EC 2.7.4.14, 2.7.4.25), encoded by ske:Sked_19860.
- trdrd + UDP ⇌ dUDP + trdox + H2O in the cytosol. 2'-Deoxyuridine 5'-diphosphate:oxidized-thioredoxin (EC 1.17.4.1), encoded by jpo:G7058_09485 or gva:HMPREF0424_0177 or gva:HMPREF0424_0176 or kcr:Kcr_0134.
- ATP + H+ + dUMP ⇌ ADP + dUDP in the cytosol. ATP:dUMP phosphotransferase (EC 2.7.4.4, 2.7.4.9), encoded by gva:HMPREF0424_1272.
- NADPH + H+ + trdox ⇌ NADP + trdrd in the cytosol. Thioredoxin Reductase (Nadph) (EC 1.6.4.5, 1.8.1.9), encoded by myv:G155_14230 or sfu:Sfum_3874 or ffa:FFWV33_10370 or gva:HMPREF0424_0054.
- ATP + CMP + H+ ⇌ ADP + CDP in the cytosol. Cytidylate Kinase (EC 2.7.4.14, 2.7.4.25), encoded by ske:Sked_19860.
- PPi → dCTP in the cytosol. Deoxycytidine Triphosphate:Dna Deoxynucleotidyltransferase (Dna-Directed) (EC 2.7.7.7), encoded by gva:HMPREF0424_0044 or sphd:HY78_02190 or gva:HMPREF0424_1271 or gva:HMPREF0424_0941 or gva:HMPREF0424_0617 or gva:HMPREF0424_0468 or sti:Sthe_0940 or mrb:Mrub_2285 or hho:HydHO_0530 or gva:HMPREF0424_1114 or rto:RTO_01860 or gva:HMPREF0424_0126.
- H2O + H+ + dCTP ⇌ NH3 + dUTP in the cytosol. Dctp Deaminase (EC 3.5.4.13), encoded by gva:HMPREF0424_1348.
- dUTP + H2O → dUMP + PPi + 2 H+ in the cytosol. Dutp Pyrophosphatase (EC 3.6.1.19, 3.6.1.23), encoded by gva:HMPREF0424_0703 or cst:CLOST_0588 or gva:HMPREF0424_0340.
- 5-10-Methylenetetrahydrofolate + dUMP → dTMP + Dihydrofolate in the cytosol. 5,10-Methylenetetrahydrofolate:dUMP C-methyltransferase (EC 2.1.1.45), encoded by gva:HMPREF0424_0404.
- H2O + dTMP → Thymidine + Phosphate in the cytosol. 5'-nucleotidase (dTMP) (EC 3.1.3.35, 3.1.3.5), encoded by bana:BARAN1_0251.
- ATP + H+ + dTMP ⇌ dTDP + ADP in the cytosol. Thymidylate Kinase (EC 2.7.4.12, 2.7.4.13, 2.7.4.9), encoded by gva:HMPREF0424_1272.
- H2O + dUMP → Phosphate + Deoxyuridine in the cytosol. 5'-Nucleotidase (Dump) (EC 3.1.3.5), encoded by bana:BARAN1_0251.
- Deoxycytidine + H2O + H+ ⇌ Deoxyuridine + NH3 in the cytosol. Deoxycytidine aminohydrolase (EC 3.5.4.14, 3.5.4.5), encoded by gva:HMPREF0424_0498.
- PPi → TTP in the cytosol. Deoxythymidine Triphosphate:Dna Deoxynucleotidyltransferase (Dna-Directed) (EC 2.7.7.7), encoded by gva:HMPREF0424_0044 or sphd:HY78_02190 or gva:HMPREF0424_1271 or gva:HMPREF0424_0941 or gva:HMPREF0424_0617 or gva:HMPREF0424_0468 or sti:Sthe_0940 or mrb:Mrub_2285 or hho:HydHO_0530 or gva:HMPREF0424_1114 or rto:RTO_01860 or gva:HMPREF0424_0126.
- PPi → UTP in the cytosol. UTP:RNA uridylyltransferase (EC 2.7.7.48, 2.7.7.52, 2.7.7.6), encoded by gva:HMPREF0424_0277 or gva:HMPREF0424_1169 or gva:HMPREF0424_0914 or gva:HMPREF0424_1168.
- H2O + CTP + H+ ⇌ NH3 + UTP in the cytosol. CTP aminohydrolase (EC 3.5.4.13), encoded by gva:HMPREF0424_1348.
- H2O + ATP + L-Glutamine + UTP → ADP + Phosphate + L-Glutamate + CTP + 2 H+ in the cytosol. CTP synthase (EC 6.3.4.2), encoded by gva:HMPREF0424_0382.
- ATP + NH3 + UTP → ADP + Phosphate + CTP + 2 H+ in the cytosol. Utp:Ammonia Ligase (Adp-Forming) (EC 6.3.4.2), encoded by gva:HMPREF0424_0382.
- PPi → CTP in the cytosol. Ctp:Rna Cytidylyltransferase (Dna-Directed) (EC 2.7.7.48, 2.7.7.6), encoded by gva:HMPREF0424_0277 or gva:HMPREF0424_1169 or gva:HMPREF0424_0914 or gva:HMPREF0424_1168.
- dCMP + H2O → Phosphate + Deoxycytidine in the cytosol. 5'-Nucleotidase (Dcmp) (EC 3.1.3.-, 3.1.3.5), encoded by bana:BARAN1_0251.
- H2O + CMP → Phosphate + Cytidine in the cytosol. Cytidine-5'-Monophosphate Phosphohydrolase (EC 3.1.3.5, 3.1.3.91), encoded by bana:BARAN1_0251.
- UppppU + H2O → UTP + H+ + UMP in the cytosol. P1,P4-Bis(5'-Uridyl)-Tetraphosphate Uridylohydrolase (EC 3.6.1.17), encoded by pas:Pars_2202.
- H+ + Orotidylic acid → CO2 + UMP in the cytosol. ODCase (EC 4.1.1.23), encoded by gva:HMPREF0424_0916 or gva:HMPREF0424_0925.
- Pseudouridine + ATP ⇌ Pseudouridine 5'-phosphate + ADP + H+ in the cytosol. ATP:pseudouridine 5'-phosphotransferase (EC 2.7.1.83), encoded by gva:HMPREF0424_0317.

Genes: gva:HMPREF0424_0703, cst:CLOST_0588, gva:HMPREF0424_0340, gva:HMPREF0424_0921, bla:BLA_0674, gva:HMPREF0424_0918, haxi:HAALTHF_04080n, gva:HMPREF0424_0917, jpo:G7058_09485, gva:HMPREF0424_0177, gva:HMPREF0424_0176, kcr:Kcr_0134, gva:HMPREF0424_0404, xpo:XPG1_2741, gva:HMPREF0424_0213, gva:HMPREF0424_0044, sphd:HY78_02190, gva:HMPREF0424_1271, gva:HMPREF0424_0941, gva:HMPREF0424_0617, gva:HMPREF0424_0468, sti:Sthe_0940, mrb:Mrub_2285, hho:HydHO_0530, gva:HMPREF0424_1114, rto:RTO_01860, gva:HMPREF0424_0126, gva:HMPREF0424_0305, gva:HMPREF0424_0277, gva:HMPREF0424_1169, gva:HMPREF0424_0914, gva:HMPREF0424_1168, gva:HMPREF0424_0498, bana:BARAN1_0251, myv:G155_14230, sfu:Sfum_3874, ffa:FFWV33_10370, gva:HMPREF0424_0054, atm:ANT_25940, gva:HMPREF0424_0079, pas:Pars_2202, cpr:CPR_1197, gva:HMPREF0424_0923, gva:HMPREF0424_0926, gva:HMPREF0424_0927, gva:HMPREF0424_0916, gva:HMPREF0424_0925, gva:HMPREF0424_1348, gva:HMPREF0424_1272, gva:HMPREF0424_0807, ske:Sked_19860, gva:HMPREF0424_0317, gva:HMPREF0424_0382

Subsystem: Pyrimidine metabolism